A KEGG organism pathway
Organism: Paracoccidioides lutzii Pb01 (Eukaryotes > Fungi > Ascomycetes > Eurotiomycetes)
The steps and any description are KEGG's general ones. This genome's genes are matched to them by orthology.
Only part of this genome's gene assignments is listed here. (part 6 of 9)

[Further reactions]
* 4-Amino-5-hydroxymethyl-2-methylpyrimidine diphosphate + 4-Methyl-5-(2-phosphooxyethyl)thiazole <=> Thiamin monophosphate. 4-Amino-5-hydroxymethyl-2-methylpyrimidine diphosphate + 4-Methyl-5-(2-phosphooxyethyl)thiazole <=> Diphosphate + Thiamin monophosphate (R03223, EC 2.5.1.3). Catalysed by thiamine-phosphate diphosphorylase / hydroxyethylthiazole kinase: PAAG_02219.
* Prephenate <=> 3-(4-Hydroxyphenyl)pyruvate. Prephenate + NADP+ <=> 3-(4-Hydroxyphenyl)pyruvate + CO2 + NADPH + H+ (R01730, EC 1.3.1.13). Catalysed by prephenate dehydrogenase (NADP+): PAAG_01432.
* 1D-myo-Inositol 1,3,4,6-tetrakisphosphate <=> 1D-myo-Inositol 1,3,4,5,6-pentakisphosphate. ATP + 1D-myo-Inositol 1,3,4,6-tetrakisphosphate <=> ADP + 1D-myo-Inositol 1,3,4,5,6-pentakisphosphate (R03478, EC 2.7.1.140). Catalysed by inositol-polyphosphate multikinase: PAAG_02384.
* 1D-myo-Inositol 1,3,4,5,6-pentakisphosphate <=> Phytic acid. Phytic acid + ADP <=> 1D-myo-Inositol 1,3,4,5,6-pentakisphosphate + ATP (R05202, EC 2.7.1.158). Catalysed by inositol-pentakisphosphate 2-kinase: PAAG_08274.
* L-Arogenate <=> L-Phenylalanine. L-Arogenate <=> L-Phenylalanine + H2O + CO2 (R00691, EC 4.2.1.51). Catalysed by prephenate dehydratase: PAAG_07380.
* L-Glutamate 5-semialdehyde <=> L-Glutamate. L-Glutamate 5-semialdehyde + NADP+ + H2O <=> L-Glutamate + NADPH + H+ (R13148, EC 1.2.1.88). Catalysed by 1-pyrroline-5-carboxylate dehydrogenase: PAAG_03032, PAAG_05253.
* myo-Inositol <=> D-Glucuronate. myo-Inositol + Oxygen <=> D-Glucuronate + H2O (R01184, EC 1.13.99.1). Catalysed by inositol oxygenase: PAAG_01405, PAAG_04874.
* O-Acetyl-L-serine + Hydrogen sulfide <=> L-Cysteine. O-Acetyl-L-serine + Hydrogen sulfide <=> L-Cysteine + Acetate (R00897, EC 2.5.1.47). Catalysed by cysteine synthase: PAAG_04804, PAAG_07813; O-acetylhomoserine/O-acetylserine sulfhydrylase: PAAG_08100.
* N-Acylsphingosine <=> Glucosylceramide. UDP-glucose + N-Acylsphingosine <=> UDP + Glucosylceramide (R01497, EC 2.4.1.80). Catalysed by ceramide glucosyltransferase: PAAG_04241.
* Betaine aldehyde <=> Betaine. Betaine aldehyde + NAD+ + H2O <=> Betaine + NADH + 2 H+ (R02565, EC 1.2.1.8). Catalysed by betaine-aldehyde dehydrogenase: PAAG_01369.
* Betaine aldehyde <=> Betaine. Betaine aldehyde + NADP+ + H2O <=> Betaine + NADPH + 2 H+ (R02566, EC 1.2.1.8). Catalysed by betaine-aldehyde dehydrogenase: PAAG_01369.
* UDP-alpha-D-galactose <=> UDP-alpha-D-galactofuranose (R00505, EC 5.4.99.9). Catalysed by UDP-galactopyranose mutase: PAAG_07150.
* Hexadecanoic acid <=> Palmitoyl-CoA. ATP + Hexadecanoic acid + CoA <=> AMP + Palmitoyl-CoA + Diphosphate (R01280, EC 6.2.1.3). Catalysed by long-chain-fatty-acid---CoA ligase: PAAG_01336, PAAG_03481, PAAG_08052.
* Ubiquinone + NADH + H+ => Ubiquinol + NAD+. Ubiquinone + NADH + H+ + 4 H+ <=> Ubiquinol + NAD+ + 4 H+ (R11945, EC 7.1.1.2). Catalysed by NADH dehydrogenase (ubiquinone) Fe-S protein 1: PAAG_08966; NADH dehydrogenase (ubiquinone) Fe-S protein 2: PAAG_05735; NADH dehydrogenase (ubiquinone) Fe-S protein 3: PAAG_01307; NADH dehydrogenase (ubiquinone) Fe-S protein 7: PAAG_00948; NADH dehydrogenase (ubiquinone) Fe-S protein 8: PAAG_07868; NADH dehydrogenase (ubiquinone) flavoprotein 1: PAAG_02656; NADH dehydrogenase (ubiquinone) flavoprotein 2: PAAG_01044.
* Ubiquinone + Succinate <=> Ubiquinol + Fumarate (R13223, EC 1.3.5.1). Catalysed by succinate dehydrogenase (ubiquinone) flavoprotein subunit: PAAG_01725, PAAG_04238; succinate dehydrogenase (ubiquinone) iron-sulfur subunit: PAAG_06103.
* D-Ribose 5-phosphate <=> 5-Phospho-alpha-D-ribose 1-diphosphate. ATP + D-Ribose 5-phosphate <=> AMP + 5-Phospho-alpha-D-ribose 1-diphosphate (R01049, EC 2.7.6.1). Catalysed by ribose-phosphate pyrophosphokinase: PAAG_00043, PAAG_02115, PAAG_02633.
* (Glc)3 (GlcNAc)2 (Man)9 (PP-Dol)1 + Protein asparagine <=> Dolichyl diphosphate + (Glc)3 (GlcNAc)2 (Man)9 (Asn)1. Protein asparagine + G00008 <=> Dolichyl diphosphate + G00009 (R05976, EC 2.4.99.18). Catalysed by dolichyl-diphosphooligosaccharide---protein glycosyltransferase: PAAG_04719; dolichyl-diphosphooligosaccharide---protein glycosyltransferase subunit 2 (ribophorin II): PAAG_03229; dolichyl-diphosphooligosaccharide---protein glycosyltransferase subunit DAD1/OST2: PAAG_05749; dolichyl-diphosphooligosaccharide---protein glycosyltransferase subunit DDOST/WBP1: PAAG_04110.
* ADP + Orthophosphate <=> ATP + H2O. ATP + H2O <=> ADP + Orthophosphate (R00086, EC 3.6.1.5). Catalysed by Golgi apyrase: PAAG_02328.
* D-Ribose 5-phosphate + D-Glyceraldehyde 3-phosphate + L-Glutamine <=> Pyridoxal phosphate. D-Ribose 5-phosphate + D-Glyceraldehyde 3-phosphate + L-Glutamine <=> Pyridoxal phosphate + L-Glutamate + 3 H2O + Orthophosphate (R10089, EC 4.3.3.6). Catalysed by pyridoxal 5'-phosphate synthase pdxS subunit: PAAG_07321; pyridoxal 5'-phosphate synthase pdxT subunit: PAAG_07505.
* 2-Oxoadipate <=> Glutaryl-CoA. 2-Oxoadipate + CoA + NAD+ <=> Glutaryl-CoA + CO2 + NADH + H+ (R01933, EC 1.2.1.-). Catalysed by dihydrolipoyl dehydrogenase: PAAG_03330; 2-oxoglutarate dehydrogenase E2 component (dihydrolipoamide succinyltransferase): PAAG_08915.
* 3-Dehydroshikimate <=> 3,4-Dihydroxybenzoate. 3-Dehydroshikimate <=> 3,4-Dihydroxybenzoate + H2O (R01627, EC 4.2.1.118). Catalysed by 3-dehydroshikimate dehydratase: PAAG_09037.
* Malonyl-[acyl-carrier protein] + Hexadecanoyl-[acp] <=> 3-Oxostearoyl-[acp]. Hexadecanoyl-[acp] + Malonyl-[acyl-carrier protein] <=> 3-Oxostearoyl-[acp] + Acyl-carrier protein + CO2 (R07762, EC 2.3.1.179, 2.3.1.199). Catalysed by 3-oxoacyl-[acyl-carrier-protein] synthase II: PAAG_02228; fatty acid elongase 3: PAAG_07247.
* 3-Oxostearoyl-[acp] <=> (3R)-3-Hydroxyoctadecanoyl-[acyl-carrier protein]. 3-Oxostearoyl-[acp] + NADPH + H+ <=> (3R)-3-Hydroxyoctadecanoyl-[acyl-carrier protein] + NADP+ (R07763, EC 1.1.1.100). Catalysed by 3-oxoacyl-[acyl-carrier protein] reductase: PAAG_01870.
* Octanoic acid <=> [Lipoyl-carrier protein E2]-N6-octanoyl-L-lysine. ATP + Octanoic acid + Lipoyl-carrier protein E2 <=> [Lipoyl-carrier protein E2]-N6-octanoyl-L-lysine + AMP + Diphosphate (R12429, EC 6.3.1.20). Catalysed by lipoate---protein ligase: PAAG_07660.
* Hexadecanoic acid <=> Palmitoyl-CoA. Palmitoyl-CoA + H2O <=> CoA + Hexadecanoic acid (R01274, EC 3.1.2.22). Catalysed by palmitoyl-protein thioesterase: PAAG_05837 (PAAG_12104).
* Palmitoyl-CoA + Retinol <=> CoA + Retinyl palmitate (R02367, EC 2.3.1.76). Catalysed by diacylglycerol O-acyltransferase 1: PAAG_07527.
* Retinol <=> Retinal. Retinol + NAD+ <=> Retinal + NADH + H+ (R02124, EC 1.1.1.1). Catalysed by S-(hydroxymethyl)glutathione dehydrogenase / alcohol dehydrogenase: PAAG_03774; alcohol dehydrogenase, propanol-preferring: PAAG_00403, PAAG_06715.
* Links Retinol and Retinyl ester. Acyl-CoA + Retinol <=> CoA + Retinyl ester (R02366, EC 2.3.1.76). Catalysed by diacylglycerol O-acyltransferase 1: PAAG_07527.
* 11-cis-Retinol <=> 11-cis-Retinyl palmitate. Palmitoyl-CoA + 11-cis-Retinol <=> CoA + 11-cis-Retinyl palmitate (R08381, EC 2.3.1.76). Catalysed by diacylglycerol O-acyltransferase 1: PAAG_07527.
* Retinol <=> Retinal. Retinol + NADP+ <=> Retinal + NADPH + H+ (R08379, EC 1.1.1.300). Catalysed by retinol dehydrogenase 12: PAAG_07863.
* CoA <=> Acyl-carrier protein. CoA + Apo-[acyl-carrier protein] <=> Adenosine 3',5'-bisphosphate + Acyl-carrier protein (R01625, EC 2.7.8.7). Catalysed by holo-[acyl-carrier protein] synthase: PAAG_08415.
* Hexadecanoyl-[acp] <=> Palmitoyl-CoA. Hexadecanoyl-[acp] + CoA <=> Palmitoyl-CoA + Acyl-carrier protein (R10700, EC 2.3.1.86). Catalysed by fatty acid synthase subunit beta, fungi type: PAAG_01524.
* Malonyl-CoA <=> Very-long-chain 3-oxoacyl-CoA. Very-long-chain acyl-CoA + Malonyl-CoA <=> Very-long-chain 3-oxoacyl-CoA + CO2 + CoA (R10825, EC 2.3.1.199). Catalysed by fatty acid elongase 3: PAAG_07247.
* Acetoacetyl-CoA <=> Acetoacetate. Succinyl-CoA + Acetoacetate <=> Succinate + Acetoacetyl-CoA (R00410, EC 2.8.3.5). Catalysed by 3-oxoacid CoA-transferase: PAAG_05093.
* Acetoacetyl-CoA <=> Acetoacetate. ATP + Acetoacetate + CoA <=> AMP + Diphosphate + Acetoacetyl-CoA (R01357, EC 6.2.1.16). Catalysed by acetoacetyl-CoA synthetase: PAAG_08217, PAAG_08892.
* Acetoacetyl-CoA <=> (S)-3-Hydroxybutanoyl-CoA. (S)-3-Hydroxybutanoyl-CoA + NADP+ <=> Acetoacetyl-CoA + NADPH + H+ (R01976, EC 1.1.1.157). Catalysed by 3-hydroxybutyryl-CoA dehydrogenase: PAAG_06329.
* Episterol <=> 5,7,24(28)-Ergostatrienol. Episterol + 2 Ferrocytochrome b5 + Oxygen + 2 H+ <=> 5,7,24(28)-Ergostatrienol + 2 Ferricytochrome b5 + 2 H2O (R07505). Catalysed by Delta7-sterol 5-desaturase: PAAG_03651.
* 24-Methylenecholesterol <=> 24-epi-Campesterol. 24-Methylenecholesterol + NADPH + H+ <=> 24-epi-Campesterol + NADP+ (R11096, EC 1.3.1.-). Catalysed by Delta24-sterol reductase: PAAG_06636.
* Carnosine <=> beta-Alanyl-N(pi)-methyl-L-histidine. S-Adenosyl-L-methionine + Carnosine <=> S-Adenosyl-L-homocysteine + beta-Alanyl-N(pi)-methyl-L-histidine (R02144, EC 2.1.1.22). Catalysed by carnosine N-methyltransferase: PAAG_02139.
* 3-Oxopropanoate <=> beta-Alanine. beta-Alanine + 2-Oxoglutarate <=> 3-Oxopropanoate + L-Glutamate (R00908, EC 2.6.1.19). Catalysed by 4-aminobutyrate aminotransferase / (S)-3-amino-2-methylpropionate transaminase: PAAG_00468.
* Methylmalonate <=> (R)-Methylmalonyl-CoA. Methylmalonate + CoA + ATP <=> (R)-Methylmalonyl-CoA + AMP + Diphosphate (R03383, EC 6.2.1.-). Catalysed by malonyl-CoA/methylmalonyl-CoA synthetase: PAAG_08948.
* Propanoyl-CoA <=> 2-Methylacetoacetyl-CoA. Propanoyl-CoA + Acetyl-CoA <=> CoA + 2-Methylacetoacetyl-CoA (R00927, EC 2.3.1.16). Catalysed by acetyl-CoA acyltransferase 1: PAAG_01387, PAAG_02664, PAAG_03689, PAAG_07746.
* Propanoyl-CoA <=> Enzyme N6-(S-propyldihydrolipoyl)lysine. Propanoyl-CoA + Enzyme N6-(dihydrolipoyl)lysine <=> CoA + Enzyme N6-(S-propyldihydrolipoyl)lysine (R10998, EC 2.3.1.168). Catalysed by 2-oxoisovalerate dehydrogenase E2 component (dihydrolipoyl transacylase): PAAG_02769.
* L-Glutamate <=> L-Glutamine. L-Glutamine + H2O <=> L-Glutamate + Ammonia (R00256, EC 6.3.5.5). Catalysed by carbamoyl-phosphate synthase large subunit: PAAG_04686; carbamoyl-phosphate synthase small subunit: PAAG_00394; carbamoyl-phosphate synthase / aspartate carbamoyltransferase: PAAG_05242.
* 2-Oxoglutaramate <=> 2-Oxoglutarate. 2-Oxoglutaramate + H2O <=> 2-Oxoglutarate + Ammonia (R00269, EC 3.5.1.3). Catalysed by omega-amidase: PAAG_04966.
* 2-Oxoglutarate <=> L-Glutamate. 2 L-Glutamate + NAD+ <=> L-Glutamine + 2-Oxoglutarate + NADH + H+ (R00093, EC 1.4.1.14). Catalysed by glutamate synthase (NADH): PAAG_07998 (PAAG_12483).
* L-Glutamate <=> (S)-1-Pyrroline-5-carboxylate. (S)-1-Pyrroline-5-carboxylate + NAD+ + 2 H2O <=> L-Glutamate + NADH + H+ (R00707, EC 1.2.1.88). Catalysed by 1-pyrroline-5-carboxylate dehydrogenase: PAAG_03032, PAAG_05253.
* 2-Oxoglutarate <=> L-Glutamate. L-Glutamate + NAD+ + H2O <=> 2-Oxoglutarate + Ammonia + NADH + H+ (R00243, EC 1.4.1.2). Catalysed by glutamate dehydrogenase: PAAG_01002.
* Glycine + 2-Oxoglutarate <=> Glyoxylate + L-Glutamate. Glycine + H2O + Oxygen <=> Glyoxylate + Ammonia + Hydrogen peroxide (R00366, EC 1.4.3.3). Catalysed by D-amino-acid oxidase: PAAG_02361.
* Glyoxylate <=> (4R)-4-Hydroxy-2-oxoglutarate. (4R)-4-Hydroxy-2-oxoglutarate <=> Pyruvate + Glyoxylate (R00471, EC 4.1.3.16). Catalysed by 4-hydroxy-2-oxoglutarate aldolase: PAAG_03143, PAAG_03793.
* (4R)-4-Hydroxy-2-oxoglutarate <=> L-erythro-4-Hydroxyglutamate. L-erythro-4-Hydroxyglutamate + 2-Oxoglutarate <=> (4R)-4-Hydroxy-2-oxoglutarate + L-Glutamate (R05052, EC 2.6.1.1). Catalysed by aspartate aminotransferase, cytoplasmic: PAAG_01144, PAAG_06506; aspartate aminotransferase, mitochondrial: PAAG_02603.
* L-erythro-4-Hydroxyglutamate <=> L-1-Pyrroline-3-hydroxy-5-carboxylate. L-1-Pyrroline-3-hydroxy-5-carboxylate + NAD+ + 2 H2O <=> L-erythro-4-Hydroxyglutamate + NADH + H+ (R04444, EC 1.2.1.88). Catalysed by 1-pyrroline-5-carboxylate dehydrogenase: PAAG_03032, PAAG_05253.
* L-erythro-4-Hydroxyglutamate <=> L-1-Pyrroline-3-hydroxy-5-carboxylate. L-1-Pyrroline-3-hydroxy-5-carboxylate + NADP+ + 2 H2O <=> L-erythro-4-Hydroxyglutamate + NADPH + H+ (R04445, EC 1.2.1.88). Catalysed by 1-pyrroline-5-carboxylate dehydrogenase: PAAG_03032, PAAG_05253.
* L-erythro-4-Hydroxyglutamate <=> L-4-Hydroxyglutamate semialdehyde. L-erythro-4-Hydroxyglutamate + NADH + H+ <=> L-4-Hydroxyglutamate semialdehyde + NAD+ + H2O (R05051, EC 1.2.1.88). Catalysed by 1-pyrroline-5-carboxylate dehydrogenase: PAAG_03032, PAAG_05253.
* L-Serine + Glyoxylate <=> Glycine + Hydroxypyruvate. L-Serine + Pyruvate <=> Hydroxypyruvate + L-Alanine (R00585, EC 2.6.1.51). Catalysed by alanine-glyoxylate transaminase / serine-glyoxylate transaminase / serine-pyruvate transaminase: PAAG_03138.
* Pyridoxine <=> Pyridoxine phosphate. ATP + Pyridoxine <=> ADP + Pyridoxine phosphate (R01909, EC 2.7.1.35). Catalysed by pyridoxine kinase: PAAG_05612.
* Glycine <=> L-Threonine. L-Threonine <=> Glycine + Acetaldehyde (R00751, EC 4.1.2.48). Catalysed by threonine aldolase: PAAG_00509, PAAG_03773, PAAG_06737.
* alpha-Aminopropiononitrile <=> Alanine. alpha-Aminopropiononitrile + 2 H2O <=> Alanine + Ammonia (R03542, EC 3.5.5.1). Catalysed by nitrilase: PAAG_04639, PAAG_06015.
* gamma-Amino-gamma-cyanobutanoate <=> Glutamate. gamma-Amino-gamma-cyanobutanoate + 2 H2O <=> Glutamate + Ammonia (R01887, EC 3.5.5.1). Catalysed by nitrilase: PAAG_04639, PAAG_06015.
* Pyruvate <=> (S)-Lactate. (S)-Lactate + 2 Ferricytochrome c <=> Pyruvate + 2 Ferrocytochrome c + 2 H+ (R00196, EC 1.1.2.3). Catalysed by L-lactate dehydrogenase (cytochrome): PAAG_01603, PAAG_07586, PAAG_07984.
* Acetate <=> Acetyl-CoA. Acetyl-CoA + H2O <=> CoA + Acetate (R00227, EC 3.1.2.1). Catalysed by acetyl-CoA hydrolase: PAAG_04856.
* Acetate <=> Acetyl adenylate. ATP + Acetate <=> Diphosphate + Acetyl adenylate (R00316, EC 6.2.1.1). Catalysed by acetyl-CoA synthetase: PAAG_02653.
* Acetyl adenylate <=> Acetyl-CoA. Acetyl adenylate + CoA <=> AMP + Acetyl-CoA (R00236, EC 6.2.1.1). Catalysed by acetyl-CoA synthetase: PAAG_02653.
* Acetaldehyde <=> Acetate. Acetaldehyde + NAD+ + H2O <=> Acetate + NADH + H+ (R00710, EC 1.2.1.3). Catalysed by aldehyde dehydrogenase (NAD+): PAAG_03221, PAAG_05249.
* (R)-Lactate <=> Methylglyoxal. (R)-Lactate <=> Methylglyoxal + H2O (R09796, EC 4.2.1.130). Catalysed by D-lactate dehydratase: PAAG_07213.
* Pyruvate <=> (R)-Lactate. (R)-Lactate + 2 Ferricytochrome c <=> Pyruvate + 2 Ferrocytochrome c + 2 H+ (R00197, EC 1.1.2.4). Catalysed by D-lactate dehydrogenase (cytochrome): PAAG_08338, PAAG_11759.
* Pyruvate <=> Acetyl-CoA. Pyruvate + CoA + NAD+ <=> Acetyl-CoA + CO2 + NADH + H+ (R00209, EC 1.2.1.104). Catalysed by pyruvate dehydrogenase E1 component subunit alpha: PAAG_08295; pyruvate dehydrogenase E1 component subunit beta: PAAG_01534; dihydrolipoyl dehydrogenase: PAAG_03330; pyruvate dehydrogenase E2 component (dihydrolipoyllysine-residue acetyltransferase): PAAG_00050 (PAAG_11035).
* Pyruvate <=> L-Cysteine. L-Cysteine + H2O <=> Hydrogen sulfide + Pyruvate + Ammonia (R00782, EC 4.4.1.1, 4.4.1.13). Catalysed by cystathionine gamma-lyase: PAAG_04701; cysteine-S-conjugate beta-lyase: PAAG_08405.
* L-Cystine <=> Thiocysteine. L-Cystine + H2O <=> Pyruvate + Ammonia + Thiocysteine (R02408, EC 4.4.1.1, 4.4.1.13). Catalysed by cystathionine gamma-lyase: PAAG_04701; cysteine-S-conjugate beta-lyase: PAAG_08405.
* L-Cysteate <=> 3-Sulfopyruvate. L-Cysteate + 2-Oxoglutarate <=> 3-Sulfopyruvate + L-Glutamate (R02433, EC 2.6.1.1). Catalysed by aspartate aminotransferase, cytoplasmic: PAAG_01144, PAAG_06506; aspartate aminotransferase, mitochondrial: PAAG_02603.
* Pyruvate <=> Mercaptopyruvate. Mercaptopyruvate + Thioredoxin <=> Hydrogen sulfide + Pyruvate + Thioredoxin disulfide (R03105, EC 2.8.1.2). Catalysed by thiosulfate/3-mercaptopyruvate sulfurtransferase: PAAG_08585.
* 3-Sulfinylpyruvate <=> 3-Sulfino-L-alanine. 3-Sulfino-L-alanine + 2-Oxoglutarate <=> 3-Sulfinylpyruvate + L-Glutamate (R02619, EC 2.6.1.1). Catalysed by aspartate aminotransferase, cytoplasmic: PAAG_01144, PAAG_06506; aspartate aminotransferase, mitochondrial: PAAG_02603.
* 3-Sulfino-L-alanine <=> L-Cysteine. L-Cysteine + Oxygen <=> 3-Sulfino-L-alanine (R00893, EC 1.13.11.20). Catalysed by cysteine dioxygenase: PAAG_08649.
* L-Cysteine + [Enzyme]-cysteine <=> [Enzyme]-S-sulfanylcysteine. [Enzyme]-cysteine + L-Cysteine <=> [Enzyme]-S-sulfanylcysteine + L-Alanine (R07460, EC 2.8.1.7). Catalysed by cysteine desulfurase: PAAG_05851.
* 3-Sulfino-L-alanine <=> Hypotaurine. 3-Sulfino-L-alanine <=> Hypotaurine + CO2 (R02466, EC 4.1.1.15). Catalysed by glutamate decarboxylase: PAAG_03506, PAAG_04483, PAAG_07210.
* Taurine <=> L-Cysteate. L-Cysteate <=> Taurine + CO2 (R01682, EC 4.1.1.15). Catalysed by glutamate decarboxylase: PAAG_03506, PAAG_04483, PAAG_07210.
* Hypotaurine <=> Taurine. Hypotaurine + NADPH + H+ + Oxygen <=> Taurine + NADP+ + H2O (R12959, EC 1.8.1.-). Catalysed by dimethylaniline monooxygenase (N-oxide forming) / hypotaurine monooxygenase: PAAG_00587.
* Pyruvate <=> (R)-Lactate. Pyruvate + (R)-2-Hydroxyglutarate <=> (R)-Lactate + 2-Oxoglutarate (R11593, EC 1.1.99.40). Catalysed by (R)-2-hydroxyglutarate---pyruvate transhydrogenase: PAAG_07804.
* Mercaptopyruvate <=> L-Cysteine. L-Cysteine + 2-Oxoglutarate <=> Mercaptopyruvate + Glutamate (R00896, EC 2.6.1.1). Catalysed by aspartate aminotransferase, cytoplasmic: PAAG_01144, PAAG_06506; aspartate aminotransferase, mitochondrial: PAAG_02603.
* Phosphoenolpyruvate <=> Pyruvate. Nucleoside triphosphate + Pyruvate <=> NDP + Phosphoenolpyruvate (R02320, EC 2.7.1.40). Catalysed by pyruvate kinase: PAAG_06380.
* Glyoxylate <=> Glycolate. Glycolate + NAD+ <=> Glyoxylate + NADH + H+ (R00717, EC 1.1.1.26). Catalysed by glyoxylate reductase: PAAG_02752, PAAG_05378.
* 2-Oxoglutarate <=> Succinyl-CoA. 2-Oxoglutarate + CoA + NAD+ <=> Succinyl-CoA + CO2 + NADH + H+ (R08549, EC 1.2.1.105). Catalysed by 2-oxoglutarate dehydrogenase E1 component: PAAG_02732; dihydrolipoyl dehydrogenase: PAAG_03330; 2-oxoglutarate dehydrogenase E2 component (dihydrolipoamide succinyltransferase): PAAG_08915.
* trans,trans-Farnesyl diphosphate <=> Squalene. 2 trans,trans-Farnesyl diphosphate + NADPH + H+ <=> Squalene + 2 Diphosphate + NADP+ (R06223, EC 2.5.1.21). Catalysed by farnesyl-diphosphate farnesyltransferase: PAAG_09054.
* Lanosterol <=> 4,4-Dimethyl-5alpha-cholesta-8,14,24-trien-3beta-ol. Lanosterol + 6 Reduced ferredoxin + 6 H+ + 3 Oxygen <=> 4,4-Dimethyl-5alpha-cholesta-8,14,24-trien-3beta-ol + Formate + 6 Oxidized ferredoxin + 4 H2O (R12323, EC 1.14.15.36). Catalysed by sterol 14alpha-demethylase: PAAG_00827.
* Zymosterol <=> 5alpha-Cholesta-7,24-dien-3beta-ol (R04804, EC 5.3.3.5). Catalysed by cholestenol Delta-isomerase: PAAG_02126.
* Desmosterol <=> Cholesterol. Cholesterol + NADP+ <=> Desmosterol + H+ + NADPH (R01457, EC 1.3.1.72). Catalysed by Delta24-sterol reductase: PAAG_06636.
* 7-Dehydrodesmosterol <=> 7-Dehydrocholesterol. 7-Dehydrodesmosterol + NADPH + H+ <=> 7-Dehydrocholesterol + NADP+ (R07507, EC 1.3.1.72). Catalysed by Delta24-sterol reductase: PAAG_06636.
* Succinate semialdehyde <=> 2,4-Dihydroxyhept-2-enedioate. Succinate semialdehyde + Pyruvate <=> 2,4-Dihydroxyhept-2-enedioate (R01647, EC 4.1.2.52). Catalysed by 4-hydroxy-2-oxoheptanedioate aldolase: PAAG_02975.
* Lathosterol <=> 5alpha-Cholesta-7,24-dien-3beta-ol. Lathosterol + NADP+ <=> 5alpha-Cholesta-7,24-dien-3beta-ol + NADPH + H+ (R05703, EC 1.3.1.72). Catalysed by Delta24-sterol reductase: PAAG_06636.
* 2-Methylpropanoyl-CoA <=> 2-Methylprop-2-enoyl-CoA. 2-Methylpropanoyl-CoA + Acceptor <=> 2-Methylprop-2-enoyl-CoA + Reduced acceptor (R02661, EC 1.3.8.5, 1.3.8.7). Catalysed by acyl-CoA dehydrogenase: PAAG_00435, PAAG_03490; short-chain 2-methylacyl-CoA dehydrogenase: PAAG_05454.
* 2-Methylprop-2-enoyl-CoA <=> (S)-3-Hydroxyisobutyryl-CoA. 2-Methylprop-2-enoyl-CoA + H2O <=> (S)-3-Hydroxyisobutyryl-CoA (R04224, EC 4.2.1.17). Catalysed by enoyl-CoA hydratase: PAAG_06309.
* (S)-3-Hydroxyisobutyryl-CoA <=> (S)-3-Hydroxyisobutyrate. (S)-3-Hydroxyisobutyryl-CoA + H2O <=> CoA + (S)-3-Hydroxyisobutyrate (R05064, EC 3.1.2.4). Catalysed by 3-hydroxyisobutyryl-CoA hydrolase: PAAG_02554.
* (S)-3-Hydroxyisobutyrate <=> (S)-Methylmalonate semialdehyde. (S)-3-Hydroxyisobutyrate + NAD+ <=> (S)-Methylmalonate semialdehyde + NADH + H+ (R05066, EC 1.1.1.31). Catalysed by 3-hydroxyisobutyrate dehydrogenase: PAAG_06111 (PAAG_12159); 3-hydroxyisobutyrate/3-hydroxypropionate dehydrogenase: PAAG_03978.
* (S)-Methylmalonate semialdehyde <=> Propanoyl-CoA. (S)-Methylmalonate semialdehyde + CoA + NAD+ <=> Propanoyl-CoA + CO2 + NADH + H+ (R00935, EC 1.2.1.27). Catalysed by malonate-semialdehyde dehydrogenase (acetylating) / methylmalonate-semialdehyde dehydrogenase: PAAG_07036.
* (S)-Methylmalonate semialdehyde <=> Methylmalonate. (S)-Methylmalonate semialdehyde + NAD+ + H2O <=> Methylmalonate + NADH + H+ (R03869, EC 1.2.1.3). Catalysed by aldehyde dehydrogenase (NAD+): PAAG_03221, PAAG_05249.
* (S)-Methylmalonate semialdehyde <=> L-3-Aminoisobutanoate. L-3-Aminoisobutanoate + 2-Oxoglutarate <=> (S)-Methylmalonate semialdehyde + L-Glutamate (R04188, EC 2.6.1.22). Catalysed by 4-aminobutyrate aminotransferase / (S)-3-amino-2-methylpropionate transaminase: PAAG_00468.
* 2-Methylpropanoyl-CoA <=> [Dihydrolipoyllysine-residue (2-methylpropanoyl)transferase] S-(2-methylpropanoyl)dihydrolipoyllysine. 2-Methylpropanoyl-CoA + Enzyme N6-(dihydrolipoyl)lysine <=> CoA + [Dihydrolipoyllysine-residue (2-methylpropanoyl)transferase] S-(2-methylpropanoyl)dihydrolipoyllysine (R02662, EC 2.3.1.168). Catalysed by 2-oxoisovalerate dehydrogenase E2 component (dihydrolipoyl transacylase): PAAG_02769.
* (9Z,12Z,15Z)-Octadecatrienoic acid <=> Phosphatidylcholine. Phosphatidylcholine + H2O <=> 1-Acyl-sn-glycero-3-phosphocholine + (9Z,12Z,15Z)-Octadecatrienoic acid (R07859, EC 3.1.1.4). Catalysed by TAG lipase / steryl ester hydrolase / phospholipase A2 / LPA acyltransferase: PAAG_03194; cytosolic phospholipase A2: PAAG_00099 (PAAG_11047).
* Phosphatidylcholine <=> Phosphatidate. Phosphatidylcholine + H2O <=> Phosphatidate + Choline (R01310, EC 3.1.4.4). Catalysed by phospholipase D1/2: PAAG_06610, PAAG_08849.
* Phenylpyruvate <=> 2-Hydroxyphenylacetate. Phenylpyruvate + Oxygen <=> 2-Hydroxyphenylacetate + CO2 (R01372, EC 1.13.11.27). Catalysed by 4-hydroxyphenylpyruvate dioxygenase: PAAG_02615, PAAG_08166.
* Phenylpyruvate <=> 2-Hydroxy-3-phenylpropenoate (R01378, EC 5.3.2.1). Catalysed by phenylpyruvate tautomerase: PAAG_01158.
* 2-Phenylacetamide <=> Phenylacetic acid. 2-Phenylacetamide + H2O <=> Phenylacetic acid + Ammonia (R02540, EC 3.5.1.4). Catalysed by amidase: PAAG_01184, PAAG_03626, PAAG_03989, PAAG_04596, PAAG_05161, PAAG_06658, PAAG_01696 (PAAG_11341).
* 3-Fumarylpyruvate <=> Fumarate + Pyruvate. 3-Fumarylpyruvate + H2O <=> Fumarate + Pyruvate (R01085, EC 3.7.1.5). Catalysed by acylpyruvate hydrolase: PAAG_00691.
* Phenylacetic acid <=> 2-Hydroxyphenylacetate. Phenylacetic acid + [Reduced NADPH---hemoprotein reductase] + Oxygen <=> 2-Hydroxyphenylacetate + [Oxidized NADPH---hemoprotein reductase] + H2O (R05487, EC 1.14.14.54). Catalysed by phenylacetate 2-hydroxylase: PAAG_08664.
* L-Phenylalanine <=> Phenethylamine. L-Phenylalanine <=> Phenethylamine + CO2 (R00699, EC 4.1.1.28). Catalysed by aromatic-L-amino-acid/L-tryptophan decarboxylase: PAAG_01563.
* L-Tyrosine + 3,4-Dihydroxy-L-phenylalanine <=> Dopaquinone. 3,4-Dihydroxy-L-phenylalanine + L-Tyrosine + Oxygen <=> Dopaquinone + 3,4-Dihydroxy-L-phenylalanine + H2O (R02078, EC 1.14.18.1). Catalysed by tyrosinase: PAAG_00580, PAAG_00699, PAAG_01024, PAAG_06439, PAAG_06600, PAAG_08820.
* 3-(4-Hydroxyphenyl)pyruvate <=> 2-Hydroxy-3-(4-hydroxyphenyl)propenoate (R03342, EC 5.3.2.1). Catalysed by phenylpyruvate tautomerase: PAAG_01158.
* Mandelonitrile <=> Prunasin. Prunasin + H2O <=> Mandelonitrile + D-Glucose (R02558, EC 3.2.1.21). Catalysed by beta-glucosidase: PAAG_01301, PAAG_01798, PAAG_04545.
* Prunasin <=> Amygdalin. Prunasin + D-Glucose <=> Amygdalin + H2O (R02985, EC 3.2.1.21). Catalysed by beta-glucosidase: PAAG_01301, PAAG_01798, PAAG_04545.
* Caffeate <=> Caffeoyl-CoA. ATP + Caffeate + CoA <=> AMP + Diphosphate + Caffeoyl-CoA (R01943, EC 6.2.1.12). Catalysed by 4-coumarate--CoA ligase: PAAG_05989, PAAG_08670, PAAG_06016.
* Quercetin <=> Isoquercitrin. Isoquercitrin + H2O <=> Quercetin + beta-D-Glucose (R13065, EC 3.2.1.21). Catalysed by beta-glucosidase: PAAG_01301, PAAG_01798, PAAG_04545.
* Ferulate <=> Feruloyl-CoA. ATP + Ferulate + CoA <=> AMP + Diphosphate + Feruloyl-CoA (R02194, EC 6.2.1.12). Catalysed by 4-coumarate--CoA ligase: PAAG_05989, PAAG_08670, PAAG_06016.
* Sinapate <=> Sinapoyl-CoA. ATP + Sinapate + CoA <=> AMP + Diphosphate + Sinapoyl-CoA (R02221, EC 6.2.1.12). Catalysed by 4-coumarate--CoA ligase: PAAG_05989, PAAG_08670, PAAG_06016.
* 5-Hydroxyferulic acid <=> 5-Hydroxyferuloyl-CoA. 5-Hydroxyferulic acid + CoA + ATP <=> 5-Hydroxyferuloyl-CoA + AMP + Diphosphate (R06583, EC 6.2.1.12). Catalysed by 4-coumarate--CoA ligase: PAAG_05989, PAAG_08670, PAAG_06016.
* D-Ribulose 5-phosphate <=> D-Ribulose. ATP + D-Ribulose <=> ADP + D-Ribulose 5-phosphate (R01526, EC 2.7.1.47). Catalysed by D-ribulokinase: PAAG_01481.
* GMP <=> GDP. GDP + H2O <=> GMP + Orthophosphate (R00328, EC 3.6.1.5). Catalysed by Golgi apyrase: PAAG_02328.
* GDP <=> GTP. GTP + H2O <=> GDP + Orthophosphate (R00335, EC 3.6.1.5). Catalysed by Golgi apyrase: PAAG_02328.
* Guanosine 3'-diphosphate 5'-triphosphate <=> Guanosine 3',5'-bis(diphosphate). Guanosine 3'-diphosphate 5'-triphosphate + H2O <=> Guanosine 3',5'-bis(diphosphate) + Orthophosphate (R03409, EC 3.6.1.11). Catalysed by exopolyphosphatase: PAAG_04305.
* GDP <=> GTP. GTP + Pyruvate <=> GDP + Phosphoenolpyruvate (R00430, EC 2.7.1.40). Catalysed by pyruvate kinase: PAAG_06380.
* GTP <=> 3',5'-Cyclic GMP. GTP <=> 3',5'-Cyclic GMP + Diphosphate (R00434, EC 4.6.1.1). Catalysed by adenylate cyclase: PAAG_01142.
* Xanthosine <=> Xanthine. Xanthosine + Orthophosphate <=> Xanthine + alpha-D-Ribose 1-phosphate (R02297, EC 2.4.2.1). Catalysed by purine-nucleoside phosphorylase: PAAG_08438.
* 1,7-Dimethylxanthine <=> 1,7-Dimethyluric acid. 1,7-Dimethylxanthine + Oxygen + H2O <=> 1,7-Dimethyluric acid + Hydrogen peroxide (R07977, EC 1.17.3.2). Catalysed by xanthine dehydrogenase/oxidase: PAAG_02640, PAAG_03629.
* dGTP <=> dGMP. dGTP + H2O <=> dGMP + Diphosphate (R01855, EC 3.6.1.-). Catalysed by XTP/dITP diphosphohydrolase: PAAG_08696.
* Deoxyguanosine <=> dGMP. dGMP + H2O <=> Deoxyguanosine + Orthophosphate (R01968, EC 3.1.3.89). Catalysed by 5'-deoxynucleotidase: PAAG_03741.
* Deoxyguanosine <=> Guanine. Deoxyguanosine + Orthophosphate <=> Guanine + 2-Deoxy-D-ribose 1-phosphate (R01969, EC 2.4.2.1). Catalysed by purine-nucleoside phosphorylase: PAAG_08438.
* Dihydrofolate <=> Folate. Dihydrofolate + NAD+ <=> Folate + NADH + H+ (R02235, EC 1.5.1.3). Catalysed by dihydrofolate reductase: PAAG_08913.
* Folate <=> Tetrahydrofolate. Tetrahydrofolate + 2 NAD+ <=> Folate + 2 NADH + 2 H+ (R00937, EC 1.5.1.3). Catalysed by dihydrofolate reductase: PAAG_08913.
* 5,10-Methylenetetrahydrofolate <=> 5-Methyltetrahydrofolate. 5-Methyltetrahydrofolate + NADP+ <=> 5,10-Methylenetetrahydrofolate + NADPH + H+ (R01224, EC 1.5.1.53). Catalysed by methylenetetrahydrofolate reductase (NADPH): PAAG_03665, PAAG_04294.
* Folinic acid <=> 5,10-Methenyltetrahydrofolate. ATP + Folinic acid + H+ <=> ADP + Orthophosphate + 5,10-Methenyltetrahydrofolate (R02301, EC 6.3.3.2). Catalysed by 5-formyltetrahydrofolate cyclo-ligase: PAAG_03709.
* Tetrahydrofolate <=> 10-Formyltetrahydrofolate. L-Methionyl-tRNA + 10-Formyltetrahydrofolate <=> Tetrahydrofolate + N-Formylmethionyl-tRNA (R03940, EC 2.1.2.9). Catalysed by methionyl-tRNA formyltransferase: PAAG_07632.
* Tetrahydrofolate <=> 5,10-Methenyltetrahydrofolate. 5'-Phosphoribosylglycinamide + 5,10-Methenyltetrahydrofolate + H2O <=> 5'-Phosphoribosyl-N-formylglycinamide + Tetrahydrofolate (R04326, EC 2.1.2.2). Catalysed by phosphoribosylglycinamide formyltransferase: PAAG_05613.
* Folate <=> Tetrahydrofolate. Tetrahydrofolate + 2 NADP+ <=> Folate + 2 NADPH + 2 H+ (R00940, EC 1.5.1.3). Catalysed by dihydrofolate reductase: PAAG_08913.
* Dihydrofolate <=> Folate. Dihydrofolate + NADP+ <=> Folate + NADPH + H+ (R02236, EC 1.5.1.3). Catalysed by dihydrofolate reductase: PAAG_08913.
* Thiosulfate <=> Sulfite. Thiosulfate + Cyanide ion <=> Sulfite + Thiocyanate (R01931, EC 2.8.1.1). Catalysed by thiosulfate/3-mercaptopyruvate sulfurtransferase: PAAG_08585.

The pathway described above: Metabolic pathways - Paracoccidioides lutzii Pb01
KEGG pathway pbl01100
